Terpenoid backbone biosynthesis in an organism or community that the file does not name
Subsystem of bin15_IDBA_re-assembly_contigs.fa_assembly.RAST.mdl (vicru93/Community-scale-metabolic-modelling-in-AD), a genome-scale metabolic model of an organism or community that the file does not name. It holds 9 reactions.
The model file names no subsystems; reactions are grouped by the subsystem or pathway that their identifiers have in BiGG, VMH, KEGG or MetaCyc, so a group may be only a fragment of its pathway.

- 2 NADH + 2 H+ + HMG-CoA -> 2 NAD + CoA + Mevalonic acid in the cytosol. (R)-Mevalonate:NAD+ oxidoreductase (CoA-acetylating) (EC 1.1.1.88), no gene assigned.
- Mevalonic acid + ATP -> 5-phosphomevalonate + ADP + H+ in the cytosol. ATP:(R)-mevalonate 5-phosphotransferase (EC 2.7.1.36), no gene assigned.
- ATP + H+ + 5-phosphomevalonate -> ADP + 5-diphosphomevalonate in the cytosol. ATP:(R)-5-phosphomevalonate phosphotransferase (EC 2.7.4.2), no gene assigned.
- 5-diphosphomevalonate + ATP -> ADP + Phosphate + CO2 + Isopentenyldiphosphate in the cytosol. ATP:(R)-5-diphosphomevalonate carboxy-lyase (adding ATP; isopentenyl-diphosphate-forming) (EC 4.1.1.33), no gene assigned.
- Isopentenyldiphosphate -> DMAPP in the cytosol. Isopentenyl-diphosphate delta3-delta2-isomerase (EC 5.3.3.2), no gene assigned.
- Isopentenyldiphosphate + DMAPP -> Geranyldiphosphate + PPi + H+ in the cytosol. Dimethylallyl-diphosphate:isopentenyl-diphosphate (EC 2.5.1.1), no gene assigned.
- Isopentenyldiphosphate + Geranyldiphosphate -> PPi + H+ + Farnesyldiphosphate in the cytosol. Geranyl-diphosphate:isopentenyl-diphosphate geranyltrans-transferase (EC 2.5.1.10), no gene assigned.
- 3 Isopentenyldiphosphate + Farnesyldiphosphate -> 3 PPi + 3 H+ + all-trans-Hexaprenyl diphosphate in the cytosol. (2E,6E)-farnesyl-diphosphate:isopentenyl-diphosphate farnesyltranstransferase (adding 3 isopentenyl units) (EC 2.5.1.83), no gene assigned.
- 7 Isopentenyldiphosphate + trans,trans,cis-Geranylgeranyl diphosphate -> 7 PPi + 7 H+ + Bactoprenyl diphosphate in the cytosol. (2E,6E)-farnesyl-diphosphate:isopentenyl-diphosphate cistransferase (adding 8 isopentenyl units) (EC 2.5.1.31), no gene assigned.